Pathway: Taurine and hypotaurine metabolism - Dysgonomonas sp. HDW5B
KEGG pathway dyh00430
Organism: Dysgonomonas sp. HDW5B (Prokaryotes > Bacteria > Bacteroidota > Dysgonomonas)
The steps and any description are KEGG's general ones. This genome's genes are matched to them by orthology.
Class: Metabolism > Metabolism of other amino acids

## Phosphate acetyltransferase-acetate kinase pathway, acetyl-CoA => acetate (module M00579, complete in this genome)
1. Acetyl-CoA <=> Acetyl phosphate. Acetyl-CoA + Orthophosphate <=> CoA + Acetyl phosphate (R00230, EC 2.3.1.8). Catalysed by phosphate acetyltransferase: pta (G7051_06860).
2. Acetyl phosphate <=> Acetate. ATP + Acetate <=> ADP + Acetyl phosphate (R00315, EC 2.7.2.1). Catalysed by acetate kinase: G7051_06850.

## Further reactions
* L-Cysteate => Taurine. L-Cysteate <=> Taurine + CO2 (R01682, EC 4.1.1.15). Catalysed by glutamate decarboxylase: G7051_14545.
* 3-Sulfino-L-alanine => Hypotaurine. 3-Sulfino-L-alanine <=> Hypotaurine + CO2 (R02466, EC 4.1.1.15). Catalysed by glutamate decarboxylase: G7051_14545.

## Compounds on the reference map, across all species
Pyruvate; Acetyl-CoA; L-Glutamate; 2-Oxoglutarate; Acetate; L-Alanine; Acetaldehyde; Sulfite; L-Cysteine; Acetyl phosphate; Taurine; L-Cysteate; Hypotaurine; Sulfoacetaldehyde; 3-Sulfino-L-alanine; Cysteamine; Taurocyamine; N-Phosphotaurocyamine; Taurocholate; 2-Hydroxyethanesulfonate; 5-L-Glutamyl-taurine; Aminoacetaldehyde; Sulfoacetate; Sulfoacetyl-CoA

## Modules complete in this genome
* Phosphate acetyltransferase-acetate kinase pathway, acetyl-CoA => acetate (M00579)

## Related pathways
* Cysteine and methionine metabolism; Cyanoamino acid metabolism; Glutathione metabolism; Pyruvate metabolism; Sulfur metabolism
